A KEGG organism pathway
Organism: Capnocytophaga sp. FDAARGOS_737 (Prokaryotes > Bacteria > Bacteroidota > Capnocytophaga)
Derived from the reference map by orthology, which does not show that the pathway is active here.
Only part of this genome's gene assignments is listed here.

[Reactions]
  Glutathione => Glutathione disulfide. Hydrogen peroxide + 2 Glutathione <=> Glutathione disulfide + 2 H2O (R00274, EC 1.11.1.9). Catalysed by glutathione peroxidase: FOC45_08660.
  Glutathione => Cys-Gly + L-Glutamate. Glutathione + H2O <=> Cys-Gly + L-Glutamate (R00494, EC 3.4.19.13). Catalysed by gamma-glutamyltranspeptidase / glutathione hydrolase: ggt (FOC45_02125).
  Cys-Gly => Glycine + L-Cysteine. Cys-Gly + H2O <=> L-Cysteine + Glycine (R00899, EC 3.4.11.1, 3.4.11.2, 3.4.13.-). Catalysed by leucyl aminopeptidase: FOC45_05605; aminopeptidase N: FOC45_07430; dipeptidase D: pepD (FOC45_05110).
  Glutathione + L-Amino acid => (5-L-Glutamyl)-L-amino acid + Cys-Gly. Glutathione + L-Amino acid <=> Cys-Gly + (5-L-Glutamyl)-L-amino acid (R01262, EC 2.3.2.2). Catalysed by gamma-glutamyltranspeptidase / glutathione hydrolase: ggt.
  R-S-Glutathione => R-S-Cysteinylglycine + L-Glutamate. R-S-Glutathione + H2O <=> R-S-Cysteinylglycine + L-Glutamate (R03916, EC 2.3.2.2). Catalysed by gamma-glutamyltranspeptidase / glutathione hydrolase: ggt.
  R-S-Cysteinylglycine => S-Substituted L-cysteine + Glycine. R-S-Cysteinylglycine + H2O <=> S-Substituted L-cysteine + Glycine (R04951, EC 3.4.11.1, 3.4.11.2, 3.4.13.-). Catalysed by leucyl aminopeptidase: FOC45_05605; aminopeptidase N: FOC45_07430; dipeptidase D: pepD.
  NADP+ => NADPH. Isocitrate + NADP+ <=> 2-Oxoglutarate + CO2 + NADPH + H+ (R00267, EC 1.1.1.42). Catalysed by isocitrate dehydrogenase: FOC45_03460.

The pathway described above: Glutathione metabolism - Capnocytophaga sp. FDAARGOS_737
KEGG pathway capf00480
Class: Metabolism > Metabolism of other amino acids
